E. coli pgi16h (JBEI/jqmm): Cysteine Metabolism
Organism: Escherichia coli str. K-12 substr. MG1655
8 reactions and 10 genes.

1. Sulfate adenyltransferase (SADT2), EC 2.7.7.4
   ATP + GTP + H2O + Sulfate => Adenosine 5 phosphosulfate + GDP + Phosphate + Diphosphate  (cytosol)
   Genes: cysN and cysD

2. Adenylyl-sulfate kinase (ADSK), EC 2.7.1.25
   Adenosine 5 phosphosulfate + ATP => ADP + H + 3 Phosphoadenylyl sulfate  (cytosol)
   Genes: cysC

3. Phosphoadenylyl-sulfate reductase (thioredoxin) (PAPSR), EC 1.8.4.8
   3 Phosphoadenylyl sulfate + Reduced thioredoxin => 2 H + Adenosine 3 5 bisphosphate + Sulfite + Oxidized thioredoxin  (cytosol)
   Genes: cysH

4. 3',5'-bisphosphate nucleotidase (BPNT), EC 3.1.3.7, 3.1.3.97
   H2O + Adenosine 3 5 bisphosphate => AMP + Phosphate  (cytosol)

5. Sulfite reductase (NADPH2) (SULR), EC 1.8.1.2
   3 H2O + Hydrogen sulfide + 3 NADP+ <=> 5 H + 3 Nicotinamide adenine dinucleotide phosphate reduced + Sulfite  (cytosol)
   Genes: cysI and cysJ

6. Serine O-acetyltransferase (SERAT), EC 2.3.1.30
   Acetyl CoA + L Serine <=> O Acetyl L serine + CoA  (cytosol)
   Genes: cysE

7. Cysteine synthase (CYSS), EC 2.5.1.47, 2.5.1.65
   O Acetyl L serine + Hydrogen sulfide => Acetate + L Cysteine + H  (cytosol)
   Genes: cysK or cysM

8. Cysteine Desulfhydrase (CYSDS), EC 4.4.1.1, 4.4.1.28, 4.4.1.8
   L Cysteine + H2O => Hydrogen sulfide + Ammonium + Pyruvate  (cytosol)
   Genes: tnaA